Pathway: alpha-Linolenic acid metabolism - Lysinibacillus sp. OF-1
KEGG pathway lyo00592
Organism: Lysinibacillus sp. OF-1 (Prokaryotes > Bacteria > Bacilli > Lysinibacillus)
The steps and any description are KEGG's general ones. This genome's genes are matched to them by orthology.
Only part of this genome's gene assignments is listed here.
Class: Metabolism > Lipid metabolism

Reactions
3-Oxo-OPC8-CoA => OPC6-CoA. OPC6-CoA + Acetyl-CoA <=> CoA + 3-Oxo-OPC8-CoA (R07891, EC 2.3.1.16). Catalysed by acetyl-CoA acyltransferase: NV349_18265.
3-Oxo-OPC6-CoA => OPC4-CoA. OPC4-CoA + Acetyl-CoA <=> CoA + 3-Oxo-OPC6-CoA (R07895, EC 2.3.1.16). Catalysed by acetyl-CoA acyltransferase: NV349_18265.
3-Oxo-OPC4-CoA => (+)-7-Isojasmonic acid CoA. (+)-7-Isojasmonic acid CoA + Acetyl-CoA <=> CoA + 3-Oxo-OPC4-CoA (R07899, EC 2.3.1.16). Catalysed by acetyl-CoA acyltransferase: NV349_18265.
